C_acetobutylicum (DriesClose/Validation-PaRMMoSaHN): succinate to plastoquinol oxidase
Organism: an organism or community that the file does not name
6 reactions and 2 genes.

- Fumarate + Menaquinol 8 → Succinate + Menaquinone 8 in the cytosol. fumarate reductase (EC 1.3.5.1), encoded by BCPNCO_00580.
- Succinate + Ubiquinone-8 → Fumarate + Ubiquinol-8 in the cytosol. fumarate reductase complex (i.e. FRD, involved in anaerobic respiration, repressed in aerobic respiration) (EC 1.3.5.1), encoded by BCPNCO_05410.
- Fumarate + 2-Demethylmenaquinol 8 → Succinate + 2-Demethylmenaquinone 8 in the cytosol. fumarate reductase (EC 1.3.5.1), encoded by BCPNCO_00580.
- Succinate + Ubiquinone-6 → Fumarate + Ubiquinol-6 in the cytosol. Succinic dehydrogenase (EC 1.3.5.1), encoded by BCPNCO_05410.
- Fumarate [cytosol] + mql7 [extracellular space] ⇌ Succinate [cytosol] + Menaquinone 7 [extracellular space]. succinate dehydrogenase (menaquinol 7:0 proton) (EC 1.3.5.1), encoded by BCPNCO_00580.
- Fumarate [cytosol] + methymenaquinol 7 [extracellular space] → Succinate [cytosol] + methylmenaquinone 7 [extracellular space]. succinate dehydrogenase (methylmenaquinol 7: 0proton) (EC 1.3.5.1), encoded by BCPNCO_00580.

Genes: BCPNCO_00580, BCPNCO_05410